glucose and glucose-1-phosphate degradation in an organism or community that the file does not name
Subsystem of bin_041 (David-Lee86/min-com-choc), a genome-scale metabolic model of an organism or community that the file does not name. It holds 5 reactions and 9 genes.

- α-D-glucopyranose 1-phosphate ⇌ D-glucopyranose 6-phosphate in the cytosol. alpha-D-Glucose 1-phosphate 1,6-phosphomutase, encoded by bin_041_contig82_2195_2380_+.
- D-glucono-1,5-lactone + H2O → H+ + D-gluconate in the cytosol. D-Glucono-1,5-lactone lactonohydrolase, no gene assigned.
- a ubiquinone [cytosol] + D-glucopyranose [extracellular] → a ubiquinol [cytosol] + D-glucono-1,5-lactone [extracellular]. D-glucose:ubiquinone oxidoreductase, no gene assigned.
- H2O + α-D-glucopyranose 1-phosphate → phosphate + D-glucopyranose in the cytosol. D-Glucose-1-phosphate phosphohydrolase, encoded by (bin_041_contig992_3852_4190_-) or (bin_041_contig992_3587_3826_-).
- D-glucopyranose + ATP → D-glucopyranose 6-phosphate + ADP + H+ in the cytosol. ATP:D-glucose 6-phosphotransferase, encoded by (bin_041_contig787_2073_2534_+) or (bin_041_contig1263_601_1866_-) or (bin_041_contig558_3424_4041_+) or (bin_041_contig430_500_895_-) or (bin_041_contig558_2411_3427_+) or (bin_041_contig901_5339_5764_+).